MAGs_co_8030 (ParkinsonLab/ChickenGIT_modeling): ammonia assimilation cycle II
Organism: an organism or community that the file does not name
3 reactions and 1 gene.

- NH3 + ATP + L-Glutamate -> H+ + ADP + Phosphate + L-Glutamine in the cytosol. L-Glutamate:ammonia ligase (ADP-forming) (EC 6.3.1.2), encoded by MAGs_co_8030_fna88_5474_4161.
- NH3 + ATP + Undecaprenyl-diphospho-N-acetylmuramoyl-(N-acetylglucosamine)-L-alanyl-D-glutamyl-L-lysyl-D-alanyl-D-alanine -> H+ + ADP + Phosphate + Undecaprenyl-diphospho-N-acetylmuramoyl-(N-acetylglucosamine)-L-alanyl-D-glutaminyl-L-lysyl-D-alanyl-D-alanine in the cytosol. glutamine synthetase, putative (EC 6.3.1.2), encoded by MAGs_co_8030_fna88_5474_4161.
- NH3 + ATP + Undecaprenyl-diphospho-N-acetylmuramoyl--N-acetylglucosamine-L-ala-D-glu-meso-2-6-diaminopimeloyl-D-ala-D-ala -> H+ + ADP + Phosphate + Undecaprenyl-diphospho-N-acetylmuramoyl-(N-acetylglucosamine)-L-alanyl-D-glutaminyl-meso-2,6-diaminopimeloyl-D-alanyl-D-alanine in the cytosol. glutamine synthetase, putative (EC 6.3.1.2), encoded by MAGs_co_8030_fna88_5474_4161.